Citrate cycle (TCA cycle) in Nostoc punctiforme PCC 73102
Subsystem of Nostoc_punctiforme_PCC_73102_net_KBase_model (jackmeersman/ComputationalBiologyResearch), a genome-scale metabolic model of Nostoc punctiforme PCC 73102. It holds 8 reactions and 10 genes.
The model file names no subsystems; reactions are grouped by the subsystem or pathway that their identifiers have in BiGG, VMH, KEGG or MetaCyc, so a group may be only a fragment of its pathway.

- NAD + L-Malate ⇌ NADH + Oxaloacetate + H+ in the cytosol_0. (S)-malate:NAD+ oxidoreductase (EC 1.1.1.299, 1.1.1.37), encoded by ((kb|g.27055.CDS.4393)) or ((kb|g.27055.CDS.4393)).
- H2O + Acetyl-CoA + Oxaloacetate → CoA + H+ + Citrate in the cytosol_0. acetyl CoA oxaloacetate C acetyltransferase thioester hydrolysing (EC 2.3.3.1, 2.3.3.16, 2.3.3.3), encoded by ((kb|g.27055.CDS.5179)) or ((kb|g.27055.CDS.124 or kb|g.27055.CDS.4982 or kb|g.27055.CDS.2414)).
- Citrate ⇌ H2O + cis-Aconitate in the cytosol_0. citrate hydro lyase cis aconitate forming (EC 4.2.1.3, 4.2.1.4), encoded by kb|g.27055.CDS.1263.
- Isocitrate ⇌ H2O + cis-Aconitate in the cytosol_0. isocitrate hydro lyase cis aconitate forming (EC 4.2.1.3), encoded by kb|g.27055.CDS.1263.
- ATP + CoA + Succinate ⇌ ADP + Phosphate + Succinyl-CoA in the cytosol_0. Succinate:CoA ligase (ADP-forming) (EC 6.2.1.5), encoded by (kb|g.27055.CDS.5900) and (kb|g.27055.CDS.5057).
- L-Malate ⇌ H2O + Fumarate in the cytosol_0. S malate hydro lyase fumarate forming (EC 4.2.1.2), encoded by kb|g.27055.CDS.2441.
- NADP + Isocitrate ⇌ NADPH + H+ + Oxalosuccinate in the cytosol_0. Isocitrate:NADP+ oxidoreductase (decarboxylating) (EC 1.1.1.42), encoded by kb|g.27055.CDS.5824.
- H+ + Oxalosuccinate → CO2 + 2-Oxoglutarate in the cytosol_0. oxalosuccinate carboxy lyase 2 oxoglutarate forming (EC 1.1.1.42, 4.1.1.-), encoded by kb|g.27055.CDS.5824.